One subsystem of 364_or_mb1_mdr_rdr_dp_mb2_lib_bz_fix (JorgeAEP/JorgeEspejel_MasterThesis), a genome-scale metabolic model of an organism or community that the file does not name: 8 reactions and 12 genes.
The model file names no subsystems; reactions are grouped by the subsystem or pathway that their identifiers have in BiGG, VMH, KEGG or MetaCyc, so a group may be only a fragment of its pathway.

reaction | equation | compartment | EC | gene rule | PMID
Alanine racemase | L-Alanine <=> D-Alanine | cytosol | 5.1.1.1 | POLKBP_00144 or POLKBP_00595 or POLKBP_01839 | -
D-Amino acid dehydrogenase | D-Alanine + FAD + H2O => FADH2 + Ammonium + Pyruvate | cytosol | 1.4.99.1 | POLKBP_00143 | -
L-alanine transaminase | 2-Oxoglutarate + L-Alanine <=> L-Glutamate + Pyruvate | cytosol | 2.6.1.2 | POLKBP_02783 or POLKBP_02900 | -
Aspartate transaminase | 2-Oxoglutarate + L-Aspartate <=> L-Glutamate + Oxaloacetate | cytosol | 2.6.1.1 | POLKBP_02079 or POLKBP_02783 or POLKBP_03477 | -
L-asparaginase | L-Asparagine + H2O => L-Aspartate + Ammonium | cytosol | 3.5.1.1, 3.5.1.38, 3.5.5.4 | POLKBP_00406 | -
Asparagine synthase (glutamine-hydrolysing) | L-Aspartate + ATP + L-Glutamine + H2O => AMP + L-Asparagine + L-Glutamate + H+ + Diphosphate | cytosol | 6.3.5.4 | POLKBP_00932 or POLKBP_02027 | -
Asparagine synthetase | L-Aspartate + ATP + Ammonium => AMP + L-Asparagine + H+ + Diphosphate | cytosol | 6.3.1.1, 6.3.5.4 | POLKBP_00932 | -
L-aspartate oxidase | L-Aspartate + H2O + O2 => Hydrogen peroxide + Ammonium + Oxaloacetate | cytosol | 1.4.3.16, 1.4.3.2 | POLKBP_03745 | -

Genes: POLKBP_00144, POLKBP_00595, POLKBP_01839, POLKBP_02783, POLKBP_02900, POLKBP_00406, POLKBP_00932, POLKBP_02027, POLKBP_03745, POLKBP_02079, POLKBP_03477, POLKBP_00143

Subsystem: Alanine and Aspartate Metabolism